One subsystem of Generated by homology with MetaCyc database (JunGeng/Microbiota-D3), a genome-scale metabolic model of Collinsella aerofaciens ATCC 25986: 7 reactions and 7 genes.

1. glutamate racemase, EC 5.1.1.3
   L-glutamate <-> D-glutamate  (system)
   Genes: murI

2. UDP-N-acetylmuramoylalanine--D-glutamate ligase;UDP-N-acetylmuramoyl-L-alaninemdashD-glutamate ligase, EC 6.3.2.9
   ATP + UDP-N-acetyl-alpha-D-muramoyl-L-alanine + D-glutamate -> ADP + H+ + phosphate + UDP-N-acetyl-alpha-D-muramoyl-L-alanyl-D-glutamate  (system)
   Genes: murD

3. D-alanine-D-alanine ligase;D-alaninemdashD-alanine ligase;D-alanine--D-alanine ligase;D-alanine:D-alanine ligase, EC 6.3.2.4
   ATP + 2 D-alanine -> ADP + D-alanyl-D-alanine + H+ + phosphate  (system)
   Genes: WP_115596268.1

4. UDP-N-acetylmuramoyl-tripeptide--D-alanyl-D-alanine ligase, EC 6.3.2.10
   ATP + UDP-N-acetyl-alpha-D-muramoyl-L-alanyl-gamma-D-glutamyl-L-lysine + D-alanyl-D-alanine -> ADP + UDP-N-acetyl-alpha-D-muramoyl-L-alanyl-gamma-D-glutamyl-L-lysyl-D-alanyl-D-alanine + H+ + phosphate  (system)
   Genes: GXM19_RS01070

5. UDP-N-acetylglucosamine 1-carboxyvinyltransferase;UDP-N-acetylglucosamine enolpyruvyl transferase, EC 2.5.1.7
   phosphoenolpyruvate + UDP-N-acetyl-alpha-D-glucosamine -> phosphate + UDP-N-acetyl-alpha-D-glucosamine-enolpyruvate  (system)
   Genes: murA

6. UDP-N-acetylenolpyruvylglucosamine reductase;UDP-N-acetylenolpyruvoylglucosamine reductase, EC 1.3.1.98
   NADPH + H+ + UDP-N-acetyl-alpha-D-glucosamine-enolpyruvate -> NADP+ + UDP-N-acetyl-alpha-D-muramate  (system)
   Genes: murB or murB

7. UDP-N-acetylmuramatemdashL-alanine ligase;UDP-N-acetylmuramate--L-alanine ligase;UDP-N-acetylmuramoyl--L-alanine ligase, EC 6.3.2.8
   ATP + L-alanine + UDP-N-acetyl-alpha-D-muramate -> ADP + UDP-N-acetyl-alpha-D-muramoyl-L-alanine + H+ + phosphate  (system)
   Genes: murC

Genes: murI, WP_115596268.1, GXM19_RS01070, murB, murA, murD, murC

Subsystem: UDP-N-acetylmuramoyl-pentapeptide biosynthesis II (lysine-containing)